One subsystem of AGORA2 Escherichia coli 2872000, a genome-scale metabolic model of Escherichia coli 2872000, version 2.01: 3 reactions and 8 genes.

reaction | equation | compartment | EC | gene rule | PMID
Superoxide Dismutase | 2 proton + 2 superoxide → Hydrogen peroxide + O2 | cytosol | 1.15.1.1 | EC2872000_RS22650 or (EC2872000_RS09745 or WP_000007283.1) or EC2872000_RS09695 or WP_001296937.1 | -
hydrogen peroxide reductase (thioredoxin) | Hydrogen peroxide + Reduced thioredoxin → 2 Water + Oxidized thioredoxin | cytosol | 1.11.1.7 | EC2872000_RS22010 | -
Hydrogen-Peroxide:Hydrogen-Peroxide Oxidoreductase Ec:1.11.1.6 | 2 Hydrogen peroxide → 2 Water + O2 | cytosol | 1.11.1.6 | (EC2872000_RS22825 or EC2872000_RS10225) or (EC2872000_RS10225 or EC2872000_RS22825) | -

Genes: EC2872000_RS22650, EC2872000_RS09745, WP_000007283.1, EC2872000_RS09695, WP_001296937.1, EC2872000_RS22010, EC2872000_RS22825, EC2872000_RS10225

Subsystem: ROS detoxification